# Riboflavin metabolism - Tardiphaga sp. vice278
KEGG pathway tarc00740
Organism: Tardiphaga sp. vice278 (Prokaryotes > Bacteria > Alphaproteobacteria > Tardiphaga)
Genes are placed on KEGG's reference pathway by orthology. The organism may not use every step.
Only part of this genome's gene assignments is listed here.
Class: Metabolism > Metabolism of cofactors and vitamins

Reactions
  GTP => 2,5-Diamino-6-(5-phospho-D-ribosylamino)pyrimidin-4(3H)-one. GTP + 4 H2O <=> Formate + 2,5-Diamino-6-(5-phospho-D-ribosylamino)pyrimidin-4(3H)-one + 2 Orthophosphate (R00425, EC 3.5.4.25). Catalysed by 3,4-dihydroxy 2-butanone 4-phosphate synthase / GTP cyclohydrolase II: ribB (FNL53_06340).
  D-Ribulose 5-phosphate => L-3,4-Dihydroxybutan-2-one 4-phosphate. D-Ribulose 5-phosphate <=> L-3,4-Dihydroxybutan-2-one 4-phosphate + Formate (R07281, EC 4.1.99.12). Catalysed by 3,4-dihydroxy 2-butanone 4-phosphate synthase / GTP cyclohydrolase II: ribB.
